Riboflavin metabolism in an organism or community that the file does not name
Subsystem of allComparisonData (diCenzo-GC/Tn-Core), a genome-scale metabolic model of an organism or community that the file does not name. It holds 9 reactions and 6 genes.
The model file names no subsystems; reactions are grouped by the subsystem or pathway that their identifiers have in BiGG, VMH, KEGG or MetaCyc, so a group may be only a fragment of its pathway.

reaction | equation | compartment | EC | gene rule | PMID
5-amino-6-(5-phosphoribitylamino)uracil:NADP+ 1'-oxidoreductase | NADP + 5-Amino-6--5-phosphoribitylaminouracil <=> H+ + NADPH + 5-Amino-6--5-phosphoribosylaminouracil | cytosol | 1.1.1.193 | smc01772 | -
GTP 7,8-8,9-dihydrolase (pyrophosphate-forming) | 3 H2O + GTP => H+ + PPi + Formate + 2,5-Diamino-6-(5'-phosphoribosylamino)-4-pyrimidineone | cytosol | 3.5.4.25 | smc00008 | -
2,5-Diamino-6-hydroxy-4-(5-phosphoribosylamino)-pyrimidine | H+ + H2O + 2,5-Diamino-6-(5'-phosphoribosylamino)-4-pyrimidineone => NH3 + 5-Amino-6--5-phosphoribosylaminouracil | cytosol | 3.5.4.26 | smc01772 and smc01772 | -
3,4-Dihydroxy-2-butanone 4-phosphate synthase | D-Ribulose5-phosphate => H+ + Formate + 3-4-dihydroxy-2-butanone4-phosphate | cytosol | 4.1.99.12 | smc00008 and smc00008 | -
6,7-Dimethyl-8-(1-D-ribityl)lumazine:6,7-dimethyl-8-(1-D-ribityl) | 4--1-D-Ribitylamino-5-aminouracil + 3-4-dihydroxy-2-butanone4-phosphate <=> H+ + 2 H2O + Phosphate + 6-7-Dimethyl-8--1-D-ribityllumazine | cytosol | 2.5.1.78 | smc01609 or smc01777 | -
6,7-Dimethyl-8-(1-D-ribityl)lumazine:6,7-dimethyl-8-(1-D-ribityl) | 2 6-7-Dimethyl-8--1-D-ribityllumazine => Riboflavin + 4--1-D-Ribitylamino-5-aminouracil | cytosol | 2.5.1.9 | smc01773 | -
ATP:riboflavin 5'-phosphotransferase | ATP + Riboflavin <=> ADP + FMN | cytosol | 2.7.1.26 | smc00909 and smc00909 | -
ATP:FMN adenylyltransferase | ATP + FMN => PPi + FAD | cytosol | 2.7.7.2 | smc00909 and smc00909 | -
pyrimidine phosphatase | H2O + 5-Amino-6--5-phosphoribitylaminouracil => H+ + Phosphate + 4--1-D-Ribitylamino-5-aminouracil | cytosol | 3.1.3.-, 3.1.3.104 | unknown gene | -